Path2Models BMID000000142732: Tetracycline biosynthesis
Organism: butyrate-producing bacterium SM4/1
1 reaction and 1 gene.
The model assigns no subsystems; reactions are grouped by the KEGG pathway of their KEGG reaction, so a group may be only a fragment of its pathway. Arrows are two-way because the pipeline did not curate directions.

1. Acetyl-CoA:carbon-dioxide ligase (ADP-forming), EC 6.4.1.2
   H(+) + malonyl-CoA(5-) + ADP + phosphate <-> acetyl-CoA(4-) + ATP + bicarbonate  (intracellular)
   Genes: CL3_09800
   KEGG R00742